Path2Models BMID000000142079: Amino sugar and nucleotide sugar metabolism
Organism: Alistipes shahii WAL 8301
19 reactions and 24 genes.
The model assigns no subsystems; reactions are grouped by the KEGG pathway of their KEGG reaction, so a group may be only a fragment of its pathway. Arrows are two-way because the pipeline did not curate directions.

1. ATP:D-galactose 1-phosphotransferase, EC 2.7.1.6
   H(+) + alpha-D-galactose 1-phosphate(2-) + ADP <=> ATP + D-galactopyranose  (intracellular)
   Genes: AL1_19850
   KEGG R01092

2. UDP-N-acetyl-D-glucosamine 4-epimerase, EC 5.1.3.2, 5.1.3.7
   UDP-N-acetyl-alpha-D-glucosamine(2-) <=> UDP-N-acetyl-alpha-D-galactosamine  (intracellular)
   Genes: AL1_18440
   KEGG R00418

3. R06894, EC 1.1.1.-
   H2O + 2 NAD(+) + UDP-N-acetyl-alpha-D-galactosamine <=> 2 H(+) + H(+) + 2 NADH(2-) + UDP-N-2-acetamido-2-deoxy-alpha-D-glucuronate  (intracellular)
   Genes: AL1_18430
   KEGG R06894

4. UDP-glucose:NAD+ 6-oxidoreductase, EC 1.1.1.22
   H2O + UDP-D-glucose(2-) + 2 NAD(+) <=> 3 H(+) + 2 NADH(2-) + UDP-alpha-D-glucuronate(3-)  (intracellular)
   Genes: AL1_26410
   KEGG R00286

5. UDP-N-acetylmuramate:NADP+ oxidoreductase, EC 1.1.1.158
   H(+) + NADH(2-) + UDP-N-acetyl-3-O-(1-carboxylatovinyl)-alpha-D-glucosamine <=> UDP-N-acetyl-alpha-D-muramate + NAD(+)  (intracellular)
   Genes: AL1_25190
   KEGG R03191

6. UDP-N-acetylmuramate:NADP+ oxidoreductase, EC 1.1.1.158
   H(+) + UDP-N-acetyl-3-O-(1-carboxylatovinyl)-alpha-D-glucosamine + NADPH <=> NADP(+) + UDP-N-acetyl-alpha-D-muramate  (intracellular)
   Genes: AL1_25190
   KEGG R03192

7. Phosphoenolpyruvate:UDP-N-acetyl-D-glucosamine 1-carboxyvinyl-transferase, EC 2.5.1.7
   UDP-N-acetyl-alpha-D-glucosamine(2-) + phosphoenolpyruvate <=> UDP-N-acetyl-3-O-(1-carboxylatovinyl)-alpha-D-glucosamine + phosphate  (intracellular)
   Genes: AL1_27360
   KEGG R00660

8. N-acetylmuramate 6-phosphate hydro-lyase (N-acetyl-D-glucosamine 6-phosphate forming), EC 4.2.1.126
   (R)-lactate + N-acetyl-D-glucosamine 6-phosphate <=> N-acetyl-beta-muramate 6-phosphate + H2O  (intracellular)
   Genes: AL1_29880
   KEGG R08555

9. D-Mannitol:NAD+ 2-oxidoreductase, EC 5.-.-.-, 5.1.3.8
   N-acetyl-alpha-D-mannosamine <=> N-acetyl-D-glucosamine  (intracellular)
   Genes: AL1_14580 or AL1_27220
   KEGG R01207

10. chitobiose N-acetylglucosaminohydrolase, EC 3.2.1.52
   N,N'-diacetylchitobiose + H2O <=> 2 N-acetyl-D-glucosamine  (intracellular)
   Genes: AL1_07230 or AL1_13790 or AL1_13930 or AL1_19260
   KEGG R00022, R06141

11. CDPglucose 4,6-hydro-lyase, EC 4.2.1.45
   CDP-4-dehydro-6-deoxy-D-glucose(2-) + H2O <=> CDP-D-glucose(2-)  (intracellular)
   Genes: AL1_18340
   KEGG R02426

12. CTP:alpha-D-glucose-1-phosphate cytidylyltransferase, EC 2.7.7.33
   H(+) + diphosphate(3-) + CDP-D-glucose(2-) <=> H(+) + CTP(3-) + alpha-D-glucose 1-phosphate(2-)  (intracellular)
   Genes: AL1_18350
   KEGG R00956

13. alpha-D-Glucose 6-phosphate ketol-isomerase, EC 5.3.1.9
   beta-D-fructofuranose 6-phosphate(2-) <=> alpha-D-glucose 6-phosphate(2-)  (intracellular)
   Genes: AL1_21660
   KEGG R02740

14. ATP:alpha-D-glucose 6-phosphotransferase, EC 2.7.1.1, 2.7.1.2
   H(+) + alpha-D-glucose 6-phosphate(2-) + ADP <=> ATP + alpha-D-glucose  (intracellular)
   Genes: AL1_01930 or AL1_11040
   KEGG R01786

15. Polyphosphate:D-glucose 6-phosphotransferase, EC 2.7.1.63
   an oligophosphate + alpha-D-glucose <=> an oligophosphate + alpha-D-glucose 6-phosphate(2-)  (intracellular)
   Genes: AL1_01930 or AL1_11040
   KEGG R02189

16. ATP:D-fructose 6-phosphotransferase, EC 2.7.1.1, 2.7.1.4
   H(+) + ADP + beta-D-fructofuranose 6-phosphate(2-) <=> beta-D-fructofuranose + ATP  (intracellular)
   Genes: AL1_25720
   KEGG R00760, R00867

17. D-mannose-6-phosphate aldose-ketose-isomerase, EC 5.3.1.8
   beta-D-fructofuranose 6-phosphate(2-) <=> D-mannopyranose 6-phosphate(2-)  (intracellular)
   Genes: AL1_08260
   KEGG R00772, R01819

18. L-glutamine:D-fructose-6-phosphate isomerase (deaminating), EC 2.6.1.16
   L-glutamine zwitterion + beta-D-fructofuranose 6-phosphate(2-) <=> 2-ammonio-2-deoxy-D-glucopyranose 6-phosphate(1-) + L-glutamate  (intracellular)
   Genes: AL1_05080 or AL1_03200 or AL1_08120 or AL1_08130
   KEGG R00768

19. D-glucosamine-6-phosphate aminohydrolase (ketol isomerizing), EC 3.5.99.6
   H2O + 2-ammonio-2-deoxy-D-glucopyranose 6-phosphate(1-) <=> NH4(+) + beta-D-fructofuranose 6-phosphate(2-)  (intracellular)
   Genes: AL1_08120 or AL1_08130 or AL1_03200 or AL1_05080
   KEGG R00765